Pathway: Metabolic pathways - Rosistilla carotiformis (part 3 of 7)
KEGG pathway rcf01100
Organism: Rosistilla carotiformis (Prokaryotes > Bacteria > Planctomycetota > Rosistilla)
Derived from the reference map by orthology, which does not show that the pathway is active here.
Only part of this genome's gene assignments is listed here.

Phosphatidylcholine (PC) biosynthesis, PE => PC (module M00091, complete in this genome)
(2) Phosphatidyl-N-methylethanolamine <=> Phosphatidyl-N-dimethylethanolamine. S-Adenosyl-L-methionine + Phosphatidyl-N-methylethanolamine <=> S-Adenosyl-L-homocysteine + Phosphatidyl-N-dimethylethanolamine (R03424, EC 2.1.1.71). Catalysed by phosphatidylethanolamine/phosphatidyl-N-methylethanolamine N-methyltransferase: Poly24_38400, ycgJ_2.
(3) Phosphatidyl-N-dimethylethanolamine <=> Phosphatidylcholine. S-Adenosyl-L-methionine + Phosphatidyl-N-dimethylethanolamine <=> S-Adenosyl-L-homocysteine + Phosphatidylcholine (R01320, EC 2.1.1.71). Catalysed by phosphatidylethanolamine/phosphatidyl-N-methylethanolamine N-methyltransferase: Poly24_38400, ycgJ_2.

Phosphatidylethanolamine (PE) biosynthesis, PA => PS => PE (module M00093, complete in this genome)
(1) Phosphatidate <=> CDP-diacylglycerol. CTP + Phosphatidate <=> Diphosphate + CDP-diacylglycerol (R01799, EC 2.7.7.41). Catalysed by phosphatidate cytidylyltransferase: cdsA_1 (Poly24_41410), cdsA_2 (Poly24_53960).
(2) CDP-diacylglycerol <=> Phosphatidylserine. CDP-diacylglycerol + L-Serine <=> CMP + Phosphatidylserine (R01800, EC 2.7.8.8). Catalysed by CDP-diacylglycerol---serine O-phosphatidyltransferase: pgsA_2 (Poly24_46690).
(3) Phosphatidylserine <=> Phosphatidylethanolamine. Phosphatidylserine <=> Phosphatidylethanolamine + CO2 (R02055, EC 4.1.1.65). Catalysed by phosphatidylserine decarboxylase: psd (Poly24_05980).

Arginine biosynthesis, ornithine => arginine (module M00844, complete in this genome)
(1) Carbamoyl phosphate + L-Ornithine <=> L-Citrulline. Carbamoyl phosphate + L-Ornithine <=> Orthophosphate + L-Citrulline (R01398, EC 2.1.3.3). Catalysed by ornithine carbamoyltransferase: argF (Poly24_23890).
(2) L-Citrulline + L-Aspartate <=> N-(L-Arginino)succinate. ATP + L-Citrulline + L-Aspartate <=> AMP + Diphosphate + N-(L-Arginino)succinate (R01954, EC 6.3.4.5). Catalysed by argininosuccinate synthase: argG (Poly24_06000).
(3) N-(L-Arginino)succinate <=> L-Arginine + Fumarate. N-(L-Arginino)succinate <=> Fumarate + L-Arginine (R01086, EC 4.3.2.1). Catalysed by argininosuccinate lyase: Poly24_31730.

Glycogen biosynthesis, glucose-1P => glycogen/starch (module M00854, complete in this genome)
(1) D-Glucose 1-phosphate <=> UDP-glucose. Reaction R00289.
(2) UDP-glucose <=> Amylose. Reaction R00292.
(3) From the substrate of step 1: D-Glucose 1-phosphate <=> ADP-glucose. ATP + D-Glucose 1-phosphate <=> Diphosphate + ADP-glucose (R00948, EC 2.7.7.27). Catalysed by glucose-1-phosphate adenylyltransferase: glgC_1 (Poly24_01120), glgC_2 (Poly24_21570).
(4) ADP-glucose <=> Amylose. ADP-glucose + Amylose <=> ADP + Amylose (R02421, EC 2.4.1.21). Catalysed by starch synthase: glgA_2 (Poly24_33970).
(5) Amylose <=> Starch (R02110, EC 2.4.1.18). Catalysed by 1,4-alpha-glucan branching enzyme: glgB (Poly24_30350).

GDP-Man biosynthesis, Fru-6P => GDP-Man (module M01000, complete in this genome)
(1) D-Fructose 6-phosphate <=> D-Mannose 6-phosphate. D-Mannose 6-phosphate <=> D-Fructose 6-phosphate (R00772, EC 5.3.1.8). Catalysed by mannose-6-phosphate isomerase: gmuF (Poly24_52300).
(2) D-Mannose 6-phosphate <=> D-Mannose 1-phosphate (R01818, EC 5.4.2.8). Catalysed by phosphomannomutase: glmM (Poly24_13480).
(3) D-Mannose 1-phosphate <=> GDP-mannose. GTP + D-Mannose 1-phosphate <=> Diphosphate + GDP-mannose (R00885, EC 2.7.7.13). Catalysed by mannose-1-phosphate guanylyltransferase: manC (Poly24_11980).

Cysteine biosynthesis, serine => cysteine (module M00021, complete in this genome)
(1) L-Serine <=> O-Acetyl-L-serine. L-Serine + Acetyl-CoA <=> O-Acetyl-L-serine + CoA (R00586, EC 2.3.1.30). Catalysed by serine O-acetyltransferase: lacA_1 (Poly24_00320), cysE (Poly24_40370).
(2) O-Acetyl-L-serine + Hydrogen sulfide <=> L-Cysteine. O-Acetyl-L-serine + Hydrogen sulfide <=> L-Cysteine + Acetate (R00897, EC 2.5.1.47). Catalysed by cysteine synthase: cysK1 (Poly24_13450).

Phosphate acetyltransferase-acetate kinase pathway, acetyl-CoA => acetate (module M00579, complete in this genome)
(1) Acetyl-CoA <=> Acetyl phosphate. Acetyl-CoA + Orthophosphate <=> CoA + Acetyl phosphate (R00230, EC 2.3.1.8). Catalysed by putative phosphotransacetylase: pduL (Poly24_37490).
(2) Acetyl phosphate <=> Acetate. ATP + Acetate <=> ADP + Acetyl phosphate (R00315, EC 2.7.2.1). Catalysed by acetate kinase: ackA (Poly24_37530).

Proline degradation, proline => glutamate (module M00970, complete in this genome)
(1) L-Proline <=> (S)-1-Pyrroline-5-carboxylate. L-Proline + Quinone <=> (S)-1-Pyrroline-5-carboxylate + Hydroquinone (R01253, EC 1.5.5.2). Catalysed by RHH-type transcriptional regulator, proline utilization regulon repressor / proline dehydrogenase / delta 1-pyrroline-5-carboxylate dehydrogenase: rocA1 (Poly24_46110).
(2) (S)-1-Pyrroline-5-carboxylate <=> L-Glutamate 5-semialdehyde. L-Glutamate 5-semialdehyde <=> (S)-1-Pyrroline-5-carboxylate + H2O (R03314). Non-enzymatic.
(3) L-Glutamate 5-semialdehyde <=> L-Glutamate. L-Glutamate 5-semialdehyde + NADP+ + H2O <=> L-Glutamate + NADPH + H+ (R13148, EC 1.2.1.88). Catalysed by RHH-type transcriptional regulator, proline utilization regulon repressor / proline dehydrogenase / delta 1-pyrroline-5-carboxylate dehydrogenase: rocA1.

GDP-L-Fuc biosynthesis, GDP-Man => GDP-L-Fuc (module M01016, complete in this genome)
(1) GDP-mannose <=> GDP-4-dehydro-6-deoxy-D-mannose. GDP-mannose <=> GDP-4-dehydro-6-deoxy-D-mannose + H2O (R00888, EC 4.2.1.47). Catalysed by GDPmannose 4,6-dehydratase: gmd_1 (Poly24_00570), gmd_2 (Poly24_00580), gmd_3 (Poly24_23770), gmd_4 (Poly24_25700).
(2) GDP-4-dehydro-6-deoxy-D-mannose <=> GDP-L-fucose. GDP-L-fucose + NADP+ <=> GDP-4-dehydro-6-deoxy-D-mannose + NADPH + H+ (R05692, EC 1.1.1.271). Catalysed by GDP-L-fucose synthase: fcl (Poly24_19670).

UDP-GlcA/GalA biosynthesis, UDP-Glc => UDP-GlcA => UDP-GalA (module M00999, complete in this genome)
(1) UDP-glucose <=> UDP-glucuronate. UDP-glucose + H2O + 2 NAD+ <=> UDP-glucuronate + 2 NADH + 2 H+ (R00286, EC 1.1.1.22). Catalysed by UDPglucose 6-dehydrogenase: tuaD (Poly24_25650).
(2) UDP-glucuronate <=> UDP-D-galacturonate (R01385, EC 5.1.3.6). Catalysed by UDP-glucuronate 4-epimerase: rfbB_1 (Poly24_00910).

beta-Oxidation (module M00087, partly present)
(1) Palmitoyl-CoA <=> trans-Hexadec-2-enoyl-CoA. Reaction R01279.
(2) trans-Hexadec-2-enoyl-CoA <=> (S)-3-Hydroxyhexadecanoyl-CoA. (S)-3-Hydroxyhexadecanoyl-CoA <=> trans-Hexadec-2-enoyl-CoA + H2O (R04738, EC 4.2.1.17). Catalysed by 3-hydroxyacyl-CoA dehydrogenase / enoyl-CoA hydratase / 3-hydroxybutyryl-CoA epimerase: fadJ (Poly24_39130).
(3) (S)-3-Hydroxyhexadecanoyl-CoA <=> 3-Oxopalmitoyl-CoA. (S)-3-Hydroxyhexadecanoyl-CoA + NAD+ <=> 3-Oxopalmitoyl-CoA + NADH + H+ (R04737, EC 1.1.1.35). Catalysed by 3-hydroxyacyl-CoA dehydrogenase / enoyl-CoA hydratase / 3-hydroxybutyryl-CoA epimerase: fadJ.
(4) 3-Oxopalmitoyl-CoA <=> Tetradecanoyl-CoA + Acetyl-CoA. Tetradecanoyl-CoA + Acetyl-CoA <=> CoA + 3-Oxopalmitoyl-CoA (R03991, EC 2.3.1.16). Catalysed by acetyl-CoA acyltransferase: thlA_2 (Poly24_39120).
(5) Tetradecanoyl-CoA <=> trans-Tetradec-2-enoyl-CoA. Reaction R03990.
(6) trans-Tetradec-2-enoyl-CoA <=> (S)-3-Hydroxytetradecanoyl-CoA. (S)-3-Hydroxytetradecanoyl-CoA <=> trans-Tetradec-2-enoyl-CoA + H2O (R04740, EC 4.2.1.17). Catalysed by 3-hydroxyacyl-CoA dehydrogenase / enoyl-CoA hydratase / 3-hydroxybutyryl-CoA epimerase: fadJ.
(7) (S)-3-Hydroxytetradecanoyl-CoA <=> 3-Oxotetradecanoyl-CoA. (S)-3-Hydroxytetradecanoyl-CoA + NAD+ <=> 3-Oxotetradecanoyl-CoA + NADH (R04739, EC 1.1.1.35). Catalysed by 3-hydroxyacyl-CoA dehydrogenase / enoyl-CoA hydratase / 3-hydroxybutyryl-CoA epimerase: fadJ.
(8) 3-Oxotetradecanoyl-CoA <=> Lauroyl-CoA + Acetyl-CoA. Lauroyl-CoA + Acetyl-CoA <=> CoA + 3-Oxotetradecanoyl-CoA (R03858, EC 2.3.1.16). Catalysed by acetyl-CoA acyltransferase: thlA_2.
(9) Lauroyl-CoA <=> 2-trans-Dodecenoyl-CoA. Reaction R03857.
(10) 2-trans-Dodecenoyl-CoA <=> (S)-3-Hydroxydodecanoyl-CoA. (S)-3-Hydroxydodecanoyl-CoA <=> 2-trans-Dodecenoyl-CoA + H2O (R04170, EC 4.2.1.17). Catalysed by 3-hydroxyacyl-CoA dehydrogenase / enoyl-CoA hydratase / 3-hydroxybutyryl-CoA epimerase: fadJ.
(11) (S)-3-Hydroxydodecanoyl-CoA <=> 3-Oxododecanoyl-CoA. (S)-3-Hydroxydodecanoyl-CoA + NAD+ <=> 3-Oxododecanoyl-CoA + NADH + H+ (R04741, EC 1.1.1.35). Catalysed by 3-hydroxyacyl-CoA dehydrogenase / enoyl-CoA hydratase / 3-hydroxybutyryl-CoA epimerase: fadJ.
(12) 3-Oxododecanoyl-CoA <=> Decanoyl-CoA + Acetyl-CoA. Decanoyl-CoA + Acetyl-CoA <=> CoA + 3-Oxododecanoyl-CoA (R04742, EC 2.3.1.16). Catalysed by acetyl-CoA acyltransferase: thlA_2.
(13) Decanoyl-CoA <=> trans-Dec-2-enoyl-CoA. Reaction R04754.
(14) trans-Dec-2-enoyl-CoA <=> (S)-Hydroxydecanoyl-CoA. (S)-Hydroxydecanoyl-CoA <=> trans-Dec-2-enoyl-CoA + H2O (R04744, EC 4.2.1.17). Catalysed by 3-hydroxyacyl-CoA dehydrogenase / enoyl-CoA hydratase / 3-hydroxybutyryl-CoA epimerase: fadJ.
(15) (S)-Hydroxydecanoyl-CoA <=> 3-Oxodecanoyl-CoA. Reaction R04743.
(16) 3-Oxodecanoyl-CoA <=> Octanoyl-CoA + Acetyl-CoA. Octanoyl-CoA + Acetyl-CoA <=> CoA + 3-Oxodecanoyl-CoA (R03778, EC 2.3.1.16). Catalysed by acetyl-CoA acyltransferase: thlA_2.
(17) Octanoyl-CoA <=> trans-Oct-2-enoyl-CoA. Reaction R03777.
(18) trans-Oct-2-enoyl-CoA <=> (S)-3-Hydroxyoctanoyl-CoA. (S)-3-Hydroxyoctanoyl-CoA <=> trans-Oct-2-enoyl-CoA + H2O (R04746, EC 4.2.1.17). Catalysed by 3-hydroxyacyl-CoA dehydrogenase / enoyl-CoA hydratase / 3-hydroxybutyryl-CoA epimerase: fadJ.
(19) (S)-3-Hydroxyoctanoyl-CoA <=> 3-Oxooctanoyl-CoA. (S)-3-Hydroxyoctanoyl-CoA + NAD+ <=> 3-Oxooctanoyl-CoA + NADH + H+ (R04745, EC 1.1.1.35). Catalysed by 3-hydroxyacyl-CoA dehydrogenase / enoyl-CoA hydratase / 3-hydroxybutyryl-CoA epimerase: fadJ.
(20) 3-Oxooctanoyl-CoA <=> Hexanoyl-CoA + Acetyl-CoA. Hexanoyl-CoA + Acetyl-CoA <=> CoA + 3-Oxooctanoyl-CoA (R04747, EC 2.3.1.16). Catalysed by acetyl-CoA acyltransferase: thlA_2.
(21) Hexanoyl-CoA <=> trans-Hex-2-enoyl-CoA. Reaction R04751.
(22) trans-Hex-2-enoyl-CoA <=> (S)-Hydroxyhexanoyl-CoA. (S)-Hydroxyhexanoyl-CoA <=> trans-Hex-2-enoyl-CoA + H2O (R04749, EC 4.2.1.17). Catalysed by 3-hydroxyacyl-CoA dehydrogenase / enoyl-CoA hydratase / 3-hydroxybutyryl-CoA epimerase: fadJ.
(23) (S)-Hydroxyhexanoyl-CoA <=> 3-Oxohexanoyl-CoA. (S)-Hydroxyhexanoyl-CoA + NAD+ <=> 3-Oxohexanoyl-CoA + NADH + H+ (R04748, EC 1.1.1.35). Catalysed by 3-hydroxyacyl-CoA dehydrogenase / enoyl-CoA hydratase / 3-hydroxybutyryl-CoA epimerase: fadJ.
(24) 3-Oxohexanoyl-CoA <=> Butanoyl-CoA + Acetyl-CoA. Acetyl-CoA + Butanoyl-CoA <=> CoA + 3-Oxohexanoyl-CoA (R01177, EC 2.3.1.16, 2.3.1.9). Catalysed by acetyl-CoA C-acetyltransferase: thlA_1 (Poly24_37000), thlA_2, thlA_3 (Poly24_50440).
(25) Butanoyl-CoA <=> Crotonoyl-CoA. Reaction R01175.
(26) Crotonoyl-CoA <=> (S)-3-Hydroxybutanoyl-CoA. (S)-3-Hydroxybutanoyl-CoA <=> Crotonoyl-CoA + H2O (R03026, EC 4.2.1.17). Catalysed by 3-hydroxyacyl-CoA dehydrogenase / enoyl-CoA hydratase / 3-hydroxybutyryl-CoA epimerase: fadJ.
(27) (S)-3-Hydroxybutanoyl-CoA <=> Acetoacetyl-CoA. (S)-3-Hydroxybutanoyl-CoA + NAD+ <=> Acetoacetyl-CoA + NADH + H+ (R01975, EC 1.1.1.35). Catalysed by 3-hydroxyacyl-CoA dehydrogenase / enoyl-CoA hydratase / 3-hydroxybutyryl-CoA epimerase: fadJ.
(28) Acetoacetyl-CoA <=> Acetyl-CoA. 2 Acetyl-CoA <=> CoA + Acetoacetyl-CoA (R00238, EC 2.3.1.16, 2.3.1.9). Catalysed by acetyl-CoA C-acetyltransferase: thlA_1, thlA_2, thlA_3.

Reductive citrate cycle (Arnon-Buchanan cycle) (module M00173, partly present)
(1) Acetyl-CoA <=> Pyruvate. 2 Reduced ferredoxin + Acetyl-CoA + CO2 + 2 H+ <=> 2 Oxidized ferredoxin + Pyruvate + CoA (R01196, EC 1.2.7.11). Catalysed by 2-oxoglutarate/2-oxoacid ferredoxin oxidoreductase subunit alpha: korA; 2-oxoglutarate/2-oxoacid ferredoxin oxidoreductase subunit beta: korB.
(2) Pyruvate <=> Phosphoenolpyruvate. ATP + Pyruvate + Orthophosphate <=> AMP + Phosphoenolpyruvate + Diphosphate (R00206, EC 2.7.9.1). Catalysed by pyruvate, orthophosphate dikinase: ppdK (Poly24_24110).
(3) Phosphoenolpyruvate <=> Oxaloacetate. Orthophosphate + Oxaloacetate <=> H2O + Phosphoenolpyruvate + CO2 (R00345, EC 4.1.1.31). Catalysed by phosphoenolpyruvate carboxylase: ppc (Poly24_29970).
Alternative to steps 2-3: Pyruvate <=> Oxaloacetate. ATP + Pyruvate + HCO3- <=> ADP + Orthophosphate + Oxaloacetate (R00344, EC 6.4.1.1). Catalysed by pyruvate carboxylase: cfiB (Poly24_16690); pyruvate carboxylase subunit B: cfiA (Poly24_24720).
(4) Oxaloacetate <=> (S)-Malate. Reaction R00342 (mdh), as in step 10 of module M00009.
(5) (S)-Malate <=> Fumarate. Reaction R01082 (fumC), as in step 9 of module M00009.
(6) Fumarate <=> Succinate. Reaction R02164 (frdA, frdB, sdhC), as in step 8 of module M00009.
(7) Succinate <=> Succinyl-CoA. Reaction R00405 (sucD_1, sucC), as in step 7 of module M00009.
(8) Succinyl-CoA <=> 2-Oxoglutarate. Reaction R01197 (korA, korB), as in the alternative to steps 4-5 of module M00009.
(9) 2-Oxoglutarate <=> Isocitrate. Reaction R00267 (icd), as in step 3 of module M00009.
(10) Isocitrate <=> cis-Aconitate. Reaction R01900 (acn), as in step 2 of module M00009.
(11) cis-Aconitate <=> Citrate. Reaction R01325 (acn), as in step 2 of module M00009.
(12) Citrate <=> (3S)-Citryl-CoA. Reaction R01322.
(13) (3S)-Citryl-CoA <=> Oxaloacetate + Acetyl-CoA. Reaction R00354.

Tetrahydrofolate biosynthesis, GTP => THF (module M00126, partly present)
(1) GTP <=> Formamidopyrimidine nucleoside triphosphate. Reaction R00428 (folE), as in step 1 of module M00988.
(2) Formamidopyrimidine nucleoside triphosphate <=> 2,5-Diaminopyrimidine nucleoside triphosphate. Reaction R05046 (folE), as in step 2 of module M00988.
(3) 2,5-Diaminopyrimidine nucleoside triphosphate <=> 2,5-Diamino-6-(5'-triphosphoryl-3',4'-trihydroxy-2'-oxopentyl)-amino-4-oxopyrimidine. Reaction R05048 (folE), as in step 3 of module M00988.
(4) 2,5-Diamino-6-(5'-triphosphoryl-3',4'-trihydroxy-2'-oxopentyl)-amino-4-oxopyrimidine <=> 7,8-Dihydroneopterin 3'-triphosphate. Reaction R04639 (folE), as in step 4 of module M00988.
(5) 7,8-Dihydroneopterin 3'-triphosphate <=> Dihydroneopterin phosphate. Reaction R04638.
(6) Dihydroneopterin phosphate <=> 7,8-Dihydroneopterin. Reaction R04621.
Alternative to steps 5-6: 7,8-Dihydroneopterin 3'-triphosphate <=> 7,8-Dihydroneopterin. 7,8-Dihydroneopterin 3'-triphosphate + 3 H2O <=> 7,8-Dihydroneopterin + 3 Orthophosphate (R04620, EC 3.1.3.1). Catalysed by alkaline phosphatase D: Poly24_03240, phoD_2 (Poly24_31380), phoD_3 (Poly24_44080).
(7) 7,8-Dihydroneopterin <=> 6-(Hydroxymethyl)-7,8-dihydropterin. Reaction R03504.
(8) 6-(Hydroxymethyl)-7,8-dihydropterin <=> 6-Hydroxymethyl-7,8-dihydropterin diphosphate. ATP + 6-(Hydroxymethyl)-7,8-dihydropterin <=> AMP + 6-Hydroxymethyl-7,8-dihydropterin diphosphate (R03503, EC 2.7.6.3). Catalysed by 2-amino-4-hydroxy-6-hydroxymethyldihydropteridine diphosphokinase: folK (Poly24_46530).
(9) From the product of step 7: 6-(Hydroxymethyl)-7,8-dihydropterin <=> Dihydropteroate. 6-(Hydroxymethyl)-7,8-dihydropterin + 4-Aminobenzoate <=> Dihydropteroate + H2O (R03066, EC 2.5.1.15). Catalysed by dihydropteroate synthase: folP (Poly24_09710).
(10) From the product of step 8: 6-Hydroxymethyl-7,8-dihydropterin diphosphate <=> Dihydropteroate. 6-Hydroxymethyl-7,8-dihydropterin diphosphate + 4-Aminobenzoate <=> Diphosphate + Dihydropteroate (R03067, EC 2.5.1.15). Catalysed by dihydropteroate synthase: folP.
(11) Dihydropteroate <=> Dihydrofolate. ATP + Dihydropteroate + L-Glutamate <=> ADP + Orthophosphate + Dihydrofolate (R02237, EC 6.3.2.12, 6.3.2.17). Catalysed by dihydrofolate synthase / folylpolyglutamate synthase: Poly24_28900.
(12) Dihydrofolate <=> Tetrahydrofolate. Tetrahydrofolate + NAD+ <=> Dihydrofolate + NADH + H+ (R00936, EC 1.5.1.3). Catalysed by dihydrofolate reductase: dhfrIII (Poly24_43030), folA_2 (Poly24_46090). Alternatively: Tetrahydrofolate + NADP+ <=> Dihydrofolate + NADPH + H+ (R00939, EC 1.5.1.3). Catalysed by dihydrofolate reductase: dhfrIII, folA_2.

KDO2-lipid A biosynthesis, Raetz pathway, LpxL-LpxM type (module M00060, partly present)
(1) UDP-N-acetyl-alpha-D-glucosamine <=> UDP-3-O-(3-hydroxytetradecanoyl)-N-acetylglucosamine. (3R)-3-Hydroxytetradecanoyl-[acyl-carrier protein] + UDP-N-acetyl-alpha-D-glucosamine <=> Acyl-carrier protein + UDP-3-O-(3-hydroxytetradecanoyl)-N-acetylglucosamine (R04567, EC 2.3.1.129). Catalysed by UDP-N-acetylglucosamine acyltransferase: lpxA (Poly24_51390).
(2) UDP-3-O-(3-hydroxytetradecanoyl)-N-acetylglucosamine <=> UDP-3-O-(3-hydroxytetradecanoyl)-D-glucosamine. UDP-3-O-(3-hydroxytetradecanoyl)-N-acetylglucosamine + H2O <=> UDP-3-O-(3-hydroxytetradecanoyl)-D-glucosamine + Acetate (R04587, EC 3.5.1.108). Catalysed by UDP-3-O-[3-hydroxymyristoyl] N-acetylglucosamine deacetylase: lpxC (Poly24_51400).
(3) UDP-3-O-(3-hydroxytetradecanoyl)-D-glucosamine <=> UDP-2,3-bis(3-hydroxytetradecanoyl)glucosamine. UDP-3-O-(3-hydroxytetradecanoyl)-D-glucosamine + (3R)-3-Hydroxytetradecanoyl-[acyl-carrier protein] <=> UDP-2,3-bis(3-hydroxytetradecanoyl)glucosamine + Acyl-carrier protein (R04550, EC 2.3.1.191). Catalysed by UDP-3-O-[3-hydroxymyristoyl] glucosamine N-acyltransferase: lpxD (Poly24_33320).
(4) UDP-2,3-bis(3-hydroxytetradecanoyl)glucosamine <=> Lipid X. UDP-2,3-bis(3-hydroxytetradecanoyl)glucosamine + H2O <=> UMP + Lipid X (R04549, EC 3.6.1.54). Catalysed by UDP-2,3-diacylglucosamine hydrolase: Poly24_33310.
(5) UDP-2,3-bis(3-hydroxytetradecanoyl)glucosamine + Lipid X <=> Lipid A disaccharide. UDP-2,3-bis(3-hydroxytetradecanoyl)glucosamine + Lipid X <=> UDP + Lipid A disaccharide (R04606, EC 2.4.1.182). Catalysed by lipid-A-disaccharide synthase: Poly24_05010.
(6) Lipid A disaccharide <=> 2,3,2'3'-Tetrakis(3-hydroxytetradecanoyl)-D-glucosaminyl-1,6-beta-D-glucosamine 1,4'-bisphosphate. ATP + Lipid A disaccharide <=> ADP + 2,3,2'3'-Tetrakis(3-hydroxytetradecanoyl)-D-glucosaminyl-1,6-beta-D-glucosamine 1,4'-bisphosphate (R04657, EC 2.7.1.130). Catalysed by tetraacyldisaccharide 4'-kinase: lpxK (Poly24_10200).
(7) 2,3,2'3'-Tetrakis(3-hydroxytetradecanoyl)-D-glucosaminyl-1,6-beta-D-glucosamine 1,4'-bisphosphate <=> 3-Deoxy-D-manno-octulosonyl-lipid IV(A). 2,3,2'3'-Tetrakis(3-hydroxytetradecanoyl)-D-glucosaminyl-1,6-beta-D-glucosamine 1,4'-bisphosphate + CMP-3-deoxy-D-manno-octulosonate <=> 3-Deoxy-D-manno-octulosonyl-lipid IV(A) + CMP (R04658, EC 2.4.99.12). Catalysed by 3-deoxy-D-manno-octulosonic-acid transferase: waaA (Poly24_39910).
(8) 3-Deoxy-D-manno-octulosonyl-lipid IV(A) <=> KDO2-lipid IVA. 3-Deoxy-D-manno-octulosonyl-lipid IV(A) + CMP-3-deoxy-D-manno-octulosonate <=> KDO2-lipid IVA + CMP (R05074, EC 2.4.99.13). Catalysed by 3-deoxy-D-manno-octulosonic-acid transferase: waaA.
(9) KDO2-lipid IVA <=> Lauroyl-KDO2-lipid IV(A). Dodecanoyl-[acyl-carrier protein] + KDO2-lipid IVA <=> Lauroyl-KDO2-lipid IV(A) + Acyl-carrier protein (R05146, EC 2.3.1.241). Catalysed by Kdo2-lipid IVA lauroyltransferase/acyltransferase: htrB (Poly24_49080).
(10) Lauroyl-KDO2-lipid IV(A) <=> KDO2-lipid A. Reaction R05075.

Heme biosynthesis, plants and bacteria, glutamate => heme (module M00121, partly present)
(1) L-Glutamate <=> L-Glutamyl-tRNA(Glu). tRNA(Glu) + L-Glutamate + ATP <=> L-Glutamyl-tRNA(Glu) + Diphosphate + AMP (R05578, EC 6.1.1.17). Catalysed by glutamyl-tRNA synthetase: gltX_1 (Poly24_07850), gltX_2 (Poly24_34860).
(2) L-Glutamyl-tRNA(Glu) <=> (S)-4-Amino-5-oxopentanoate. Reaction R04109 (hemA), as in step 1 of module M00926.
(3) (S)-4-Amino-5-oxopentanoate <=> 5-Aminolevulinate. Reaction R02272 (hemL), as in step 2 of module M00926.
(4) 5-Aminolevulinate <=> Porphobilinogen. Reaction R00036 (hemB), as in step 3 of module M00926.
(5) Porphobilinogen <=> Hydroxymethylbilane. Reaction R00084 (hemC), as in step 4 of module M00926.
(6) Hydroxymethylbilane <=> Uroporphyrinogen III. Reaction R03165 (nasF), as in step 5 of module M00926.
(7) Uroporphyrinogen III <=> Coproporphyrinogen III. Reaction R03197 (hemE), as in step 6 of module M00926.
(8) Coproporphyrinogen III <=> Protoporphyrinogen IX. Reaction R03220 or R06895.
(9) Protoporphyrinogen IX <=> Protoporphyrin. Protoporphyrinogen IX + 3 Oxygen <=> Protoporphyrin + 3 Hydrogen peroxide (R03222, EC 1.3.3.4). Catalysed by protoporphyrinogen/coproporphyrinogen III oxidase: hemY_1.
(10) Protoporphyrin <=> Heme. Protoporphyrin + Fe2+ <=> Heme + 2 H+ (R00310, EC 4.98.1.1). Catalysed by protoporphyrin/coproporphyrin ferrochelatase: hemH.

Riboflavin biosynthesis, plants and bacteria, GTP => riboflavin/FMN/FAD (module M00125, partly present)
(1) GTP <=> 2,5-Diamino-6-(5-phospho-D-ribosylamino)pyrimidin-4(3H)-one. GTP + 4 H2O <=> Formate + 2,5-Diamino-6-(5-phospho-D-ribosylamino)pyrimidin-4(3H)-one + 2 Orthophosphate (R00425, EC 3.5.4.25). Catalysed by 3,4-dihydroxy 2-butanone 4-phosphate synthase / GTP cyclohydrolase II: ribBA (Poly24_46670).
(2) 2,5-Diamino-6-(5-phospho-D-ribosylamino)pyrimidin-4(3H)-one <=> 5-Amino-6-(5'-phosphoribosylamino)uracil. 2,5-Diamino-6-(5-phospho-D-ribosylamino)pyrimidin-4(3H)-one + H2O <=> 5-Amino-6-(5'-phosphoribosylamino)uracil + Ammonia (R03459, EC 3.5.4.26). Catalysed by diaminohydroxyphosphoribosylaminopyrimidine deaminase / 5-amino-6-(5-phosphoribosylamino)uracil reductase: ribD (Poly24_16170).
(3) 5-Amino-6-(5'-phosphoribosylamino)uracil <=> 5-Amino-6-(5'-phospho-D-ribitylamino)uracil. 5-Amino-6-(5'-phospho-D-ribitylamino)uracil + NADP+ <=> 5-Amino-6-(5'-phosphoribosylamino)uracil + NADPH + H+ (R03458, EC 1.1.1.193). Catalysed by diaminohydroxyphosphoribosylaminopyrimidine deaminase / 5-amino-6-(5-phosphoribosylamino)uracil reductase: ribD.
(4) 5-Amino-6-(5'-phospho-D-ribitylamino)uracil <=> 5-Amino-6-(1-D-ribitylamino)uracil. Reaction R07280.
(5) New starting compound: D-Ribulose 5-phosphate <=> L-3,4-Dihydroxybutan-2-one 4-phosphate. D-Ribulose 5-phosphate <=> L-3,4-Dihydroxybutan-2-one 4-phosphate + Formate (R07281, EC 4.1.99.12). Catalysed by 3,4-dihydroxy 2-butanone 4-phosphate synthase / GTP cyclohydrolase II: ribBA.
(6) 5-Amino-6-(1-D-ribitylamino)uracil + L-3,4-Dihydroxybutan-2-one 4-phosphate <=> 6,7-Dimethyl-8-(D-ribityl)lumazine. 5-Amino-6-(1-D-ribitylamino)uracil + L-3,4-Dihydroxybutan-2-one 4-phosphate <=> 6,7-Dimethyl-8-(D-ribityl)lumazine + 2 H2O + Orthophosphate (R04457, EC 2.5.1.78). Catalysed by 6,7-dimethyl-8-ribityllumazine synthase: ribH (Poly24_44500).
(7) 6,7-Dimethyl-8-(D-ribityl)lumazine <=> Riboflavin. 2 6,7-Dimethyl-8-(D-ribityl)lumazine <=> Riboflavin + 5-Amino-6-(1-D-ribitylamino)uracil (R00066, EC 2.5.1.9). Catalysed by riboflavin synthase: ribE (Poly24_02090).
(8) Riboflavin <=> FMN. ATP + Riboflavin <=> ADP + FMN (R00549, EC 2.7.1.26). Catalysed by riboflavin kinase / FMN adenylyltransferase: ribF (Poly24_06040).
(9) FMN <=> FAD. ATP + FMN <=> Diphosphate + FAD (R00161, EC 2.7.7.2). Catalysed by riboflavin kinase / FMN adenylyltransferase: ribF.

Deoxyribonucleotide biosynthesis, ADP/GDP/CDP/UDP => dATP/dGTP/dCTP/dUTP (module M00053, partly present)
(1) ADP <=> dADP. dADP + Thioredoxin disulfide + H2O <=> Thioredoxin + ADP (R02017, EC 1.17.4.1). Catalysed by ribonucleoside-diphosphate reductase alpha chain: nrdJ (Poly24_43040).
(2) dADP <=> dATP. ATP + dADP <=> ADP + dATP (R01137, EC 2.7.4.6). Catalysed by nucleoside-diphosphate kinase: ndk.
(3) New starting compound: GDP <=> dGDP. dGDP + Thioredoxin disulfide + H2O <=> GDP + Thioredoxin (R02019, EC 1.17.4.1). Catalysed by ribonucleoside-diphosphate reductase alpha chain: nrdJ.
(4) dGDP <=> dGTP. ATP + dGDP <=> ADP + dGTP (R01857, EC 2.7.4.6). Catalysed by nucleoside-diphosphate kinase: ndk.
(5) New starting compound: CDP <=> dCDP. dCDP + Thioredoxin disulfide + H2O <=> Thioredoxin + CDP (R02024, EC 1.17.4.1). Catalysed by ribonucleoside-diphosphate reductase alpha chain: nrdJ.
(6) dCDP <=> dCTP. ATP + dCDP <=> ADP + dCTP (R02326, EC 2.7.4.6). Catalysed by nucleoside-diphosphate kinase: ndk.
(7) New starting compound: UDP <=> dUDP. dUDP + Thioredoxin disulfide + H2O <=> Thioredoxin + UDP (R02018, EC 1.17.4.1). Catalysed by ribonucleoside-diphosphate reductase alpha chain: nrdJ.
(8) dUDP <=> dUTP. ATP + dUDP <=> ADP + dUTP (R02331, EC 2.7.4.6). Catalysed by nucleoside-diphosphate kinase: ndk.

C5 isoprenoid biosynthesis, non-mevalonate pathway (module M00096, partly present)
(1) D-Glyceraldehyde 3-phosphate + Pyruvate <=> 1-Deoxy-D-xylulose 5-phosphate. Pyruvate + D-Glyceraldehyde 3-phosphate <=> 1-Deoxy-D-xylulose 5-phosphate + CO2 (R05636, EC 2.2.1.7). Catalysed by 1-deoxy-D-xylulose-5-phosphate synthase: dxs (Poly24_11080).
(2) 1-Deoxy-D-xylulose 5-phosphate <=> 2-C-Methyl-D-erythritol 4-phosphate. 2-C-Methyl-D-erythritol 4-phosphate + NADP+ <=> 1-Deoxy-D-xylulose 5-phosphate + NADPH + H+ (R05688, EC 1.1.1.267). Catalysed by 1-deoxy-D-xylulose-5-phosphate reductoisomerase: dxr (Poly24_38690).
(3) 2-C-Methyl-D-erythritol 4-phosphate <=> 4-(Cytidine 5'-diphospho)-2-C-methyl-D-erythritol. 2-C-Methyl-D-erythritol 4-phosphate + CTP <=> 4-(Cytidine 5'-diphospho)-2-C-methyl-D-erythritol + Diphosphate (R05633, EC 2.7.7.60). Catalysed by 2-C-methyl-D-erythritol 4-phosphate cytidylyltransferase: ispD (Poly24_24800).
(4) 4-(Cytidine 5'-diphospho)-2-C-methyl-D-erythritol <=> 2-Phospho-4-(cytidine 5'-diphospho)-2-C-methyl-D-erythritol. 4-(Cytidine 5'-diphospho)-2-C-methyl-D-erythritol + ATP <=> 2-Phospho-4-(cytidine 5'-diphospho)-2-C-methyl-D-erythritol + ADP (R05634, EC 2.7.1.148). Catalysed by 4-diphosphocytidyl-2-C-methyl-D-erythritol kinase: ispE (Poly24_38490).
(5) 2-Phospho-4-(cytidine 5'-diphospho)-2-C-methyl-D-erythritol <=> 2-C-Methyl-D-erythritol 2,4-cyclodiphosphate. 2-Phospho-4-(cytidine 5'-diphospho)-2-C-methyl-D-erythritol <=> 2-C-Methyl-D-erythritol 2,4-cyclodiphosphate + CMP (R05637, EC 4.6.1.12). Catalysed by 2-C-methyl-D-erythritol 2,4-cyclodiphosphate synthase: ispF (Poly24_06090).
(6) 2-C-Methyl-D-erythritol 2,4-cyclodiphosphate <=> 1-Hydroxy-2-methyl-2-butenyl 4-diphosphate. 2-C-Methyl-D-erythritol 2,4-cyclodiphosphate + 2 Reduced ferredoxin <=> 1-Hydroxy-2-methyl-2-butenyl 4-diphosphate + H2O + 2 Oxidized ferredoxin (R08689, EC 1.17.7.1). Catalysed by (E)-4-hydroxy-3-methylbut-2-enyl-diphosphate synthase: ispG (Poly24_19230). Alternatively: 1-Hydroxy-2-methyl-2-butenyl 4-diphosphate + H2O + Oxidized flavodoxin <=> 2-C-Methyl-D-erythritol 2,4-cyclodiphosphate + Reduced flavodoxin (R10859, EC 1.17.7.3). Catalysed by (E)-4-hydroxy-3-methylbut-2-enyl-diphosphate synthase: ispG.
(7) 1-Hydroxy-2-methyl-2-butenyl 4-diphosphate <=> Isopentenyl diphosphate. 1-Hydroxy-2-methyl-2-butenyl 4-diphosphate + 2 Reduced ferredoxin + 2 H+ <=> Isopentenyl diphosphate + 2 Oxidized ferredoxin + H2O (R05884, EC 1.17.7.4). Catalysed by 4-hydroxy-3-methylbut-2-en-1-yl diphosphate reductase: ispH (Poly24_07880).
(8) Isopentenyl diphosphate <=> Dimethylallyl diphosphate. Reaction R01123.

Pimeloyl-ACP biosynthesis, BioC-BioH pathway, malonyl-ACP => pimeloyl-ACP (module M00572, partly present)
(1) Malonyl-[acyl-carrier protein] <=> Malonyl-[acp] methyl ester. Reaction R09543.
(2) Malonyl-[acp] methyl ester <=> 3-Ketoglutaryl-[acp] methyl ester. Malonyl-[acp] methyl ester + Malonyl-[acyl-carrier protein] <=> 3-Ketoglutaryl-[acp] methyl ester + CO2 + Acyl-carrier protein (R10115, EC 2.3.1.179). Catalysed by 3-oxoacyl-[acyl-carrier-protein] synthase II: fabF_1, fabF_2, fabF_3, fabF_4, fabF_5, fabF_6, fabF_7.
(3) 3-Ketoglutaryl-[acp] methyl ester <=> 3-Hydroxyglutaryl-[acp] methyl ester. 3-Ketoglutaryl-[acp] methyl ester + NADPH + H+ <=> 3-Hydroxyglutaryl-[acp] methyl ester + NADP+ (R10116, EC 1.1.1.100). Catalysed by 3-oxoacyl-[acyl-carrier protein] reductase: fabG_2, fabG_3, fabG_6, fabG_8, fabG_10.
(4) 3-Hydroxyglutaryl-[acp] methyl ester <=> Enoylglutaryl-[acp] methyl ester. 3-Hydroxyglutaryl-[acp] methyl ester <=> Enoylglutaryl-[acp] methyl ester + H2O (R10117, EC 4.2.1.59). Catalysed by 3-hydroxyacyl-[acyl-carrier-protein] dehydratase: fabZ_1, fabZ_2, fabZ_3, fabZ_4.
(5) Enoylglutaryl-[acp] methyl ester <=> Glutaryl-[acp] methyl ester. Enoylglutaryl-[acp] methyl ester + NADPH + H+ <=> Glutaryl-[acp] methyl ester + NADP+ (R10118, EC 1.3.1.10). Catalysed by enoyl-[acyl-carrier protein] reductase I: fabI_1, fabI_2.
(6) Glutaryl-[acp] methyl ester <=> 3-Ketopimeloyl-[acp] methyl ester. Glutaryl-[acp] methyl ester + Malonyl-[acyl-carrier protein] <=> 3-Ketopimeloyl-[acp] methyl ester + CO2 + Acyl-carrier protein (R10119, EC 2.3.1.179). Catalysed by 3-oxoacyl-[acyl-carrier-protein] synthase II: fabF_1, fabF_2, fabF_3, fabF_4, fabF_5, fabF_6, fabF_7.
(7) 3-Ketopimeloyl-[acp] methyl ester <=> 3-Hydroxypimeloyl-[acp] methyl ester. 3-Ketopimeloyl-[acp] methyl ester + NADPH + H+ <=> 3-Hydroxypimeloyl-[acp] methyl ester + NADP+ (R10120, EC 1.1.1.100). Catalysed by 3-oxoacyl-[acyl-carrier protein] reductase: fabG_2, fabG_3, fabG_6, fabG_8, fabG_10.
(8) 3-Hydroxypimeloyl-[acp] methyl ester <=> Enoylpimeloyl-[acp] methyl ester. 3-Hydroxypimeloyl-[acp] methyl ester <=> Enoylpimeloyl-[acp] methyl ester + H2O (R10121, EC 4.2.1.59). Catalysed by 3-hydroxyacyl-[acyl-carrier-protein] dehydratase: fabZ_1, fabZ_2, fabZ_3, fabZ_4.
